KBase model GCF_000025345.1: Amino sugar and nucleotide sugar metabolism
Organism: Geodermatophilus obscurus DSM 43160
12 reactions and 19 genes.
The model file names no subsystems; reactions are grouped by the subsystem or pathway that their identifiers have in BiGG, VMH, KEGG or MetaCyc, so a group may be only a fragment of its pathway.

reaction | equation | compartment | EC | gene rule | PMID
UDP-N-acetylmuramate:NADP+ oxidoreductase | NADP + UDP-MurNAc <-> NADPH + H+ + UDP-N-acetylglucosamine enolpyruvate | cytosol | 1.1.1.158, 1.3.1.98 | GOBS_RS22590 | -
Phosphoenolpyruvate:UDP-N-acetyl-D-glucosamine 1-carboxyvinyl-transferase | UDP-N-acetylglucosamine + Phosphoenolpyruvate <-> Phosphate + UDP-N-acetylglucosamine enolpyruvate | cytosol | 2.5.1.7 | GOBS_RS15165 and GOBS_RS20180 | -
chitobiose N-acetylglucosaminohydrolase | H2O + Chitobiose -> 2 N-Acetyl-D-glucosamine | cytosol | 3.2.1.52 | GOBS_RS01925 | -
N-acetyl-D-glucosamine 2-epimerase | N-Acetyl-D-glucosamine <-> N-Acetyl-D-mannosamine | cytosol | 2.7.1.59, 5.1.3.8 | GOBS_RS23790 | -
phosphoenolpyruvate:N-acetyl-D-mannosamine C-(1-carboxyvinyl)transferase (phosphate-hydrolysing, 2-carboxy-2-oxoethyl-forming) | H2O + Phosphoenolpyruvate + N-Acetyl-D-mannosamine -> Phosphate + Neu5Ac | cytosol | 2.5.1.56, 4.1.3.19 | GOBS_RS21200 | -
CTP:N-acetylneuraminate cytidylyltransferase | CTP + Neu5Ac -> PPi + H+ + CMP-N-acetylneuraminate | cytosol | 2.7.7.43 | GOBS_RS21190 | -
Acetyl-CoA:D-glucosamine-1-phosphate N-acetyltransferase | Acetyl-CoA + D-Glucosamine1-phosphate -> CoA + H+ + N-Acetyl-D-glucosamine1-phosphate | cytosol | 2.3.1.157 | GOBS_RS04520 | -
UTP:N-acetyl-alpha-D-glucosamine-1-phosphate uridylyltransferase | UTP + N-Acetyl-D-glucosamine1-phosphate <-> PPi + UDP-N-acetylglucosamine | cytosol | 2.7.7.23 | GOBS_RS04520 | -
UDP-N-acetyl-D-glucosamine 2-epimerase | H2O + UDP-N-acetylglucosamine -> UDP + N-Acetyl-D-mannosamine | cytosol | 3.2.1.183, 5.1.3.14 | GOBS_RS21195 and GOBS_RS23030 | -
UDP-N-acetyl-D-glucosamine 4-epimerase | UDP-N-acetylglucosamine <-> UDP-N-acetyl-D-galactosamine | cytosol | 5.1.3.2, 5.1.3.7 | GOBS_RS21430 and GOBS_RS21570 and GOBS_RS01900 and GOBS_RS01835 and GOBS_RS02145 and GOBS_RS12350 and GOBS_RS17810 | -
UDP-N-acetyl-D-glucosamine 2-epimerase | UDP-N-acetylglucosamine <-> UDP-N-acetyl-D-mannosamine | cytosol | 5.1.3.14 | GOBS_RS21195 and GOBS_RS23030 | -
D-Glucosamine 1-phosphate 1,6-phosphomutase | D-Glucosamine1-phosphate <-> D-Glucosamine phosphate | cytosol | 5.4.2.10 | GOBS_RS21855 and GOBS_RS08855 | -